Metabolic pathways - Leuconostoc sp. C2 (part 3 of 5)
KEGG pathway lec01100
Organism: Leuconostoc sp. C2 (Prokaryotes > Bacteria > Bacilli > Leuconostoc)
The steps and any description are KEGG's general ones. This genome's genes are matched to them by orthology.

Lysine biosynthesis, acetyl-DAP pathway, aspartate => lysine (module M00525, partly present):
(3) L-Aspartate 4-semialdehyde <=> (2S,4S)-4-Hydroxy-2,3,4,5-tetrahydrodipicolinate. Reaction R10147 (LGMK_03255), as in step 3 of module M00016.
(4) (2S,4S)-4-Hydroxy-2,3,4,5-tetrahydrodipicolinate <=> 2,3,4,5-Tetrahydrodipicolinate. Reaction R04198 (LGMK_03250), as in step 4 of module M00016. Alternatively: Reaction R04199 (LGMK_03250), as in step 4 of module M00016.
(5) 2,3,4,5-Tetrahydrodipicolinate <=> N-Acetyl-L-2-amino-6-oxopimelate. Reaction R04364. No gene is listed for this step.
(6) N-Acetyl-L-2-amino-6-oxopimelate <=> N6-Acetyl-LL-2,6-diaminoheptanedioate. N6-Acetyl-LL-2,6-diaminoheptanedioate + 2-Oxoglutarate <=> N-Acetyl-L-2-amino-6-oxopimelate + L-Glutamate (R04467, EC 2.6.1.-). Catalysed by aminotransferase: LGMK_02965, LGMK_07640.
(7) N6-Acetyl-LL-2,6-diaminoheptanedioate <=> LL-2,6-Diaminoheptanedioate. N6-Acetyl-LL-2,6-diaminoheptanedioate + H2O <=> Acetate + LL-2,6-Diaminoheptanedioate (R02733, EC 3.5.1.47). Catalysed by N-acetyldiaminopimelate deacetylase: LGMK_03260.
(8) LL-2,6-Diaminoheptanedioate <=> meso-2,6-Diaminoheptanedioate. Reaction R02735. No gene is listed for this step.
(9) meso-2,6-Diaminoheptanedioate <=> L-Lysine. Reaction R00451 (LGMK_03270), as in step 9 of module M00016.

Pimeloyl-ACP biosynthesis, BioC-BioH pathway, malonyl-ACP => pimeloyl-ACP (module M00572, partly present):
(1) Malonyl-[acyl-carrier protein] <=> Malonyl-[acp] methyl ester. Reaction R09543. No gene is listed for this step.
(2) Malonyl-[acp] methyl ester <=> 3-Ketoglutaryl-[acp] methyl ester. Malonyl-[acp] methyl ester + Malonyl-[acyl-carrier protein] <=> 3-Ketoglutaryl-[acp] methyl ester + CO2 + Acyl-carrier protein (R10115, EC 2.3.1.179). Catalysed by 3-oxoacyl-[acyl-carrier-protein] synthase II: LGMK_07140.
(3) 3-Ketoglutaryl-[acp] methyl ester <=> 3-Hydroxyglutaryl-[acp] methyl ester. 3-Ketoglutaryl-[acp] methyl ester + NADPH + H+ <=> 3-Hydroxyglutaryl-[acp] methyl ester + NADP+ (R10116, EC 1.1.1.100). Catalysed by 3-oxoacyl-[acyl-carrier protein] reductase: fabG, LGMK_07145.
(4) 3-Hydroxyglutaryl-[acp] methyl ester <=> Enoylglutaryl-[acp] methyl ester. 3-Hydroxyglutaryl-[acp] methyl ester <=> Enoylglutaryl-[acp] methyl ester + H2O (R10117, EC 4.2.1.59). Catalysed by 3-hydroxyacyl-[acyl-carrier-protein] dehydratase: LGMK_07130, LGMK_07175.
(5) Enoylglutaryl-[acp] methyl ester <=> Glutaryl-[acp] methyl ester. Enoylglutaryl-[acp] methyl ester + NADPH + H+ <=> Glutaryl-[acp] methyl ester + NADP+ (R10118, EC 1.3.1.10). Catalysed by enoyl-[acyl-carrier protein] reductase I: LGMK_08330.
(6) Glutaryl-[acp] methyl ester <=> 3-Ketopimeloyl-[acp] methyl ester. Glutaryl-[acp] methyl ester + Malonyl-[acyl-carrier protein] <=> 3-Ketopimeloyl-[acp] methyl ester + CO2 + Acyl-carrier protein (R10119, EC 2.3.1.179). Catalysed by 3-oxoacyl-[acyl-carrier-protein] synthase II: LGMK_07140.
(7) 3-Ketopimeloyl-[acp] methyl ester <=> 3-Hydroxypimeloyl-[acp] methyl ester. 3-Ketopimeloyl-[acp] methyl ester + NADPH + H+ <=> 3-Hydroxypimeloyl-[acp] methyl ester + NADP+ (R10120, EC 1.1.1.100). Catalysed by 3-oxoacyl-[acyl-carrier protein] reductase: fabG, LGMK_07145.
(8) 3-Hydroxypimeloyl-[acp] methyl ester <=> Enoylpimeloyl-[acp] methyl ester. 3-Hydroxypimeloyl-[acp] methyl ester <=> Enoylpimeloyl-[acp] methyl ester + H2O (R10121, EC 4.2.1.59). Catalysed by 3-hydroxyacyl-[acyl-carrier-protein] dehydratase: LGMK_07130, LGMK_07175.
(9) Enoylpimeloyl-[acp] methyl ester <=> Pimeloyl-[acyl-carrier protein] methyl ester. Enoylpimeloyl-[acp] methyl ester + NADPH + H+ <=> Pimeloyl-[acyl-carrier protein] methyl ester + NADP+ (R10122, EC 1.3.1.10). Catalysed by enoyl-[acyl-carrier protein] reductase I: LGMK_08330.
(10) Pimeloyl-[acyl-carrier protein] methyl ester <=> Pimeloyl-[acyl-carrier protein]. Reaction R09725. No gene is listed for this step.

Reductive pentose phosphate cycle (Calvin cycle) (module M00165, partly present):
(1) CO2 + D-Ribulose 1,5-bisphosphate <=> 3-Phospho-D-glycerate. Reaction R00024. No gene is listed for this step.
(2) 3-Phospho-D-glycerate <=> 3-Phospho-D-glyceroyl phosphate. Reaction R01512 (LGMK_05705), as in step 3 of module M00002.
(3) 3-Phospho-D-glyceroyl phosphate <=> D-Glyceraldehyde 3-phosphate. Reaction R01061 (LGMK_07185), as in step 2 of module M00002.
(4) D-Glyceraldehyde 3-phosphate <=> Glycerone phosphate. Reaction R01015 (LGMK_05360), as in step 1 of module M00002.
(5) D-Glyceraldehyde 3-phosphate + Glycerone phosphate <=> D-Fructose 1,6-bisphosphate. D-Fructose 1,6-bisphosphate <=> Glycerone phosphate + D-Glyceraldehyde 3-phosphate (R01068, EC 4.1.2.13). Catalysed by fructose-bisphosphate aldolase, class II: LGMK_09110.
(6) D-Fructose 1,6-bisphosphate <=> D-Fructose 6-phosphate. Reaction R00762. No gene is listed for this step.
(7) D-Fructose 6-phosphate + D-Glyceraldehyde 3-phosphate <=> D-Erythrose 4-phosphate + D-Xylulose 5-phosphate. Reaction R01067 (LGMK_02620), as in step 8 of module M00004.
(8) D-Erythrose 4-phosphate + Glycerone phosphate <=> Sedoheptulose 1,7-bisphosphate. Sedoheptulose 1,7-bisphosphate <=> Glycerone phosphate + D-Erythrose 4-phosphate (R01829, EC 4.1.2.13). Catalysed by fructose-bisphosphate aldolase, class II: LGMK_09110.
(9) From the product of step 7: D-Erythrose 4-phosphate + D-Fructose 6-phosphate <=> Sedoheptulose 7-phosphate + D-Glyceraldehyde 3-phosphate. Reaction R08575. No gene is listed for this step.
(10) From the product of step 8: Sedoheptulose 1,7-bisphosphate <=> Sedoheptulose 7-phosphate. Reaction R01845. No gene is listed for this step.
(11) Sedoheptulose 7-phosphate + D-Glyceraldehyde 3-phosphate <=> D-Ribose 5-phosphate + D-Xylulose 5-phosphate. Reaction R01641 (LGMK_02620), as in step 6 of module M00004.
(12) D-Ribose 5-phosphate <=> D-Ribulose 5-phosphate. Reaction R01056. No gene is listed for this step.
(13) From the product of step 11: D-Xylulose 5-phosphate <=> D-Ribulose 5-phosphate. Reaction R01529 (LGMK_00540), as in step 4 of module M00004.
(14) D-Ribulose 5-phosphate <=> D-Ribulose 1,5-bisphosphate. Reaction R01523. No gene is listed for this step.

De novo pyrimidine biosynthesis, glutamine (+ PRPP) => UMP (module M00051, partly present):
(1) L-Glutamine <=> Carbamoyl phosphate. 2 ATP + L-Glutamine + HCO3- + H2O <=> 2 ADP + Orthophosphate + L-Glutamate + Carbamoyl phosphate (R00575, EC 6.3.5.5). Catalysed by carbamoyl-phosphate synthase large subunit: LGMK_01430, LGMK_03050; carbamoyl-phosphate synthase small subunit: LGMK_01425, LGMK_03055.
(2) Carbamoyl phosphate <=> N-Carbamoyl-L-aspartate. Carbamoyl phosphate + L-Aspartate <=> Orthophosphate + N-Carbamoyl-L-aspartate (R01397, EC 2.1.3.2). Catalysed by aspartate carbamoyltransferase catalytic subunit: pyrB (LGMK_01415).
(3) N-Carbamoyl-L-aspartate <=> (S)-Dihydroorotate. (S)-Dihydroorotate + H2O <=> N-Carbamoyl-L-aspartate (R01993, EC 3.5.2.3). Catalysed by dihydroorotase: LGMK_01420.
(4) (S)-Dihydroorotate <=> Orotate. (S)-Dihydroorotate + Fumarate <=> Orotate + Succinate (R01867, EC 1.3.98.1). Catalysed by dihydroorotate dehydrogenase (fumarate): LGMK_02480. Alternatively: (S)-Dihydroorotate + NAD+ <=> Orotate + H+ + NADH (R01869, EC 1.3.1.14). Catalysed by dihydroorotate dehydrogenase (NAD+) catalytic subunit: LGMK_01435.
(5) Orotate + 5-Phospho-alpha-D-ribose 1-diphosphate <=> Orotidine 5'-phosphate. Orotidine 5'-phosphate + Diphosphate <=> Orotate + 5-Phospho-alpha-D-ribose 1-diphosphate (R01870, EC 2.4.2.10). Catalysed by orotate phosphoribosyltransferase: pyrE (LGMK_01445).
(6) Orotidine 5'-phosphate <=> UMP. Orotidine 5'-phosphate <=> UMP + CO2 (R00965, EC 4.1.1.23). Catalysed by orotidine-5'-phosphate decarboxylase: LGMK_01440.

Shikimate pathway, phosphoenolpyruvate + erythrose-4P => chorismate (module M00022, partly present):
(1) Phosphoenolpyruvate + D-Erythrose 4-phosphate <=> 2-Dehydro-3-deoxy-D-arabino-heptonate 7-phosphate. Phosphoenolpyruvate + D-Erythrose 4-phosphate + H2O <=> 2-Dehydro-3-deoxy-D-arabino-heptonate 7-phosphate + Orthophosphate (R01826, EC 2.5.1.54). Catalysed by 3-deoxy-7-phosphoheptulonate synthase: LGMK_02610.
(2) 2-Dehydro-3-deoxy-D-arabino-heptonate 7-phosphate <=> 3-Dehydroquinate. 2-Dehydro-3-deoxy-D-arabino-heptonate 7-phosphate <=> 3-Dehydroquinate + Orthophosphate (R03083, EC 4.2.3.4). Catalysed by 3-dehydroquinate synthase: aroB (LGMK_02605).
(3) 3-Dehydroquinate <=> 3-Dehydroshikimate. 3-Dehydroquinate <=> 3-Dehydroshikimate + H2O (R03084, EC 4.2.1.10). Catalysed by 3-dehydroquinate dehydratase I: LGMK_02575.
(4) 3-Dehydroshikimate <=> Shikimate. Reaction R02413. No gene is listed for this step.
(5) Shikimate <=> Shikimate 3-phosphate. ATP + Shikimate <=> ADP + Shikimate 3-phosphate (R02412, EC 2.7.1.71). Catalysed by shikimate kinase: LGMK_02585.
(6) Shikimate 3-phosphate <=> 5-O-(1-Carboxyvinyl)-3-phosphoshikimate. Phosphoenolpyruvate + Shikimate 3-phosphate <=> Orthophosphate + 5-O-(1-Carboxyvinyl)-3-phosphoshikimate (R03460, EC 2.5.1.19). Catalysed by 3-phosphoshikimate 1-carboxyvinyltransferase: LGMK_02595.
(7) 5-O-(1-Carboxyvinyl)-3-phosphoshikimate <=> Chorismate. 5-O-(1-Carboxyvinyl)-3-phosphoshikimate <=> Chorismate + Orthophosphate (R01714, EC 4.2.3.5). Catalysed by chorismate synthase: LGMK_02600.

C5 isoprenoid biosynthesis, mevalonate pathway (module M00095, partly present):
(1) Acetyl-CoA <=> Acetoacetyl-CoA. Reaction R00238. No gene is listed for this step.
(2) Acetoacetyl-CoA + Acetyl-CoA <=> (S)-3-Hydroxy-3-methylglutaryl-CoA. (S)-3-Hydroxy-3-methylglutaryl-CoA + CoA <=> Acetyl-CoA + H2O + Acetoacetyl-CoA (R01978, EC 2.3.3.10). Catalysed by hydroxymethylglutaryl-CoA synthase: LGMK_01555.
(3) (S)-3-Hydroxy-3-methylglutaryl-CoA <=> (R)-Mevalonate. Reaction R02082. No gene is listed for this step.
(4) (R)-Mevalonate <=> (R)-5-Phosphomevalonate. ATP + (R)-Mevalonate <=> ADP + (R)-5-Phosphomevalonate (R02245, EC 2.7.1.36). Catalysed by mevalonate kinase: LGMK_01255.
(5) (R)-5-Phosphomevalonate <=> (R)-5-Diphosphomevalonate. ATP + (R)-5-Phosphomevalonate <=> ADP + (R)-5-Diphosphomevalonate (R03245, EC 2.7.4.2). Catalysed by phosphomevalonate kinase: LGMK_01135.
(6) (R)-5-Diphosphomevalonate <=> Isopentenyl diphosphate. ATP + (R)-5-Diphosphomevalonate <=> ADP + Orthophosphate + Isopentenyl diphosphate + CO2 (R01121, EC 4.1.1.33). Catalysed by diphosphomevalonate decarboxylase: LGMK_01140.
(7) Isopentenyl diphosphate <=> Dimethylallyl diphosphate (R01123, EC 5.3.3.2). Catalysed by isopentenyl-diphosphate Delta-isomerase: LGMK_01130.

Isoleucine biosynthesis, pyruvate => 2-oxobutanoate (module M00535, partly present):
(1) Pyruvate <=> (R)-2-Methylmalate. Reaction R07399. No gene is listed for this step.
(2) (R)-2-Methylmalate <=> 2-Methylmaleate. (R)-2-Methylmalate <=> 2-Methylmaleate + H2O (R03896, EC 4.2.1.35). Catalysed by 3-isopropylmalate/(R)-2-methylmalate dehydratase large subunit: LGMK_05090; 3-isopropylmalate/(R)-2-methylmalate dehydratase small subunit: LGMK_05085.
(3) 2-Methylmaleate <=> D-erythro-3-Methylmalate. 2-Methylmaleate + H2O <=> D-erythro-3-Methylmalate (R03898, EC 4.2.1.35). Catalysed by 3-isopropylmalate/(R)-2-methylmalate dehydratase large subunit: LGMK_05090; 3-isopropylmalate/(R)-2-methylmalate dehydratase small subunit: LGMK_05085.
(4) D-erythro-3-Methylmalate <=> 2-Oxobutanoate. 2-Oxobutanoate + CO2 + NADH + H+ <=> D-erythro-3-Methylmalate + NAD+ (R00994, EC 1.1.1.85). Catalysed by 3-isopropylmalate dehydrogenase: LGMK_05095.

Cysteine biosynthesis, methionine => cysteine (module M00609, partly present):
(1) L-Methionine <=> S-Adenosyl-L-methionine. Orthophosphate + Diphosphate + S-Adenosyl-L-methionine <=> ATP + L-Methionine + H2O (R00177, EC 2.5.1.6). Catalysed by S-adenosylmethionine synthetase: LGMK_04490.
(2) S-Adenosyl-L-methionine <=> S-Adenosyl-L-homocysteine. Reaction R10404. No gene is listed for this step.
(3) S-Adenosyl-L-homocysteine <=> S-Ribosyl-L-homocysteine. S-Adenosyl-L-homocysteine + H2O <=> S-Ribosyl-L-homocysteine + Adenine (R00194, EC 3.2.2.9). Catalysed by adenosylhomocysteine nucleosidase: LGMK_03145.
(4) S-Ribosyl-L-homocysteine <=> L-Homocysteine. S-Ribosyl-L-homocysteine <=> (S)-4,5-Dihydroxypentane-2,3-dione + L-Homocysteine (R01291, EC 4.4.1.21). Catalysed by S-ribosylhomocysteine lyase: LGMK_05030.
(5) L-Homocysteine <=> L-Cystathionine. Reaction R10305. No gene is listed for this step.
(6) L-Cystathionine <=> L-Cysteine. Reaction R01001. No gene is listed for this step.

Serine biosynthesis, glycerate-3P => serine (module M00020, partly present):
(1) 3-Phospho-D-glycerate <=> 3-Phosphonooxypyruvate. 3-Phospho-D-glycerate + NAD+ <=> 3-Phosphonooxypyruvate + NADH + H+ (R01513, EC 1.1.1.95). Catalysed by D-3-phosphoglycerate dehydrogenase / 2-oxoglutarate reductase: LGMK_00105, LGMK_00825, LGMK_06680.
(2) 3-Phosphonooxypyruvate <=> O-Phospho-L-serine. O-Phospho-L-serine + 2-Oxoglutarate <=> 3-Phosphonooxypyruvate + L-Glutamate (R04173, EC 2.6.1.52). Catalysed by phosphoserine aminotransferase: LGMK_00820.
(3) O-Phospho-L-serine <=> L-Serine. Reaction R00582. No gene is listed for this step.

CMP-KDO biosynthesis, ribulose-5P => CMP-KDO (module M00063, partly present):
(1) D-Ribulose 5-phosphate <=> D-Arabinose 5-phosphate. D-Arabinose 5-phosphate <=> D-Ribulose 5-phosphate (R01530, EC 5.3.1.13). Catalysed by arabinose-5-phosphate isomerase: LGMK_01815.
(2) D-Arabinose 5-phosphate <=> 3-Deoxy-D-manno-octulosonate 8-phosphate. 3-Deoxy-D-manno-octulosonate 8-phosphate + Orthophosphate <=> Phosphoenolpyruvate + D-Arabinose 5-phosphate + H2O (R03254, EC 2.5.1.55). Catalysed by 2-dehydro-3-deoxyphosphooctonate aldolase (KDO 8-P synthase): LGMK_01820.
(3) 3-Deoxy-D-manno-octulosonate 8-phosphate <=> 3-Deoxy-D-manno-octulosonate. Reaction R03350. No gene is listed for this step.
(4) 3-Deoxy-D-manno-octulosonate <=> CMP-3-deoxy-D-manno-octulosonate. Reaction R03351. No gene is listed for this step.

Further reactions:
* Catechol <=> 2-Hydroxymuconate semialdehyde. Catechol + Oxygen <=> 2-Hydroxymuconate semialdehyde (R00816, EC 1.13.11.2). Catalysed by catechol 2,3-dioxygenase: LGMK_08370.
* 2-Hydroxymuconate <=> gamma-Oxalocrotonate (R03966, EC 5.3.2.6). Catalysed by 4-oxalocrotonate tautomerase: LGMK_03100.
* 2-Hydroxy-2,4-pentadienoate <=> 4-Hydroxy-2-oxopentanoate. 2-Hydroxy-2,4-pentadienoate + H2O <=> 4-Hydroxy-2-oxopentanoate (R02601, EC 4.2.1.80). Catalysed by 2-keto-4-pentenoate hydratase: 2-oxo-hept-3-ene-1 (LGMK_00670).
* Acetaldehyde <=> Acetyl-CoA. Acetaldehyde + CoA + NAD+ <=> Acetyl-CoA + NADH + H+ (R00228, EC 1.2.1.10). Catalysed by acetaldehyde dehydrogenase / alcohol dehydrogenase: LGMK_08285.
* 4-Methylcatechol <=> 2-Hydroxy-5-methyl-cis,cis-muconic semialdehyde. 4-Methylcatechol + Oxygen <=> 2-Hydroxy-5-methyl-cis,cis-muconic semialdehyde (R05295, EC 1.13.11.2). Catalysed by catechol 2,3-dioxygenase: LGMK_08370.
* 2-Hydroxy-5-methyl-cis,cis-muconate <=> 2-Oxo-5-methyl-cis-muconate (R05389, EC 5.3.2.6). Catalysed by 4-oxalocrotonate tautomerase: LGMK_03100.
* Phosphoenolpyruvate <=> Oxaloacetate. Orthophosphate + Oxaloacetate <=> H2O + Phosphoenolpyruvate + CO2 (R00345, EC 4.1.1.31). Catalysed by phosphoenolpyruvate carboxylase: LGMK_04475.
* 5'-Methylthioadenosine <=> 5-Methylthio-D-ribose. 5'-Methylthioadenosine + H2O <=> Adenine + 5-Methylthio-D-ribose (R01401, EC 3.2.2.9). Catalysed by adenosylhomocysteine nucleosidase: LGMK_03145.
* Pyruvate <=> (S)-2-Acetolactate. (S)-2-Acetolactate + CO2 <=> 2 Pyruvate (R00226, EC 2.2.1.6). Catalysed by acetolactate synthase I/II/III large subunit: LGMK_04315.
* 3-Methyl-2-oxobutanoic acid <=> L-Valine. L-Valine + 2-Oxoglutarate <=> 3-Methyl-2-oxobutanoic acid + L-Glutamate (R01214, EC 2.6.1.42). Catalysed by branched-chain amino acid aminotransferase: LGMK_02755.
* 2-Oxobutanoate <=> (S)-2-Aceto-2-hydroxybutanoate. Pyruvate + 2-Oxobutanoate <=> (S)-2-Aceto-2-hydroxybutanoate + CO2 (R08648, EC 2.2.1.6). Catalysed by acetolactate synthase I/II/III large subunit: LGMK_04315.
* (S)-3-Methyl-2-oxopentanoic acid <=> L-Isoleucine. L-Isoleucine + 2-Oxoglutarate <=> (S)-3-Methyl-2-oxopentanoic acid + L-Glutamate (R02199, EC 2.6.1.42). Catalysed by branched-chain amino acid aminotransferase: LGMK_02755.
* CTP + D-Ribitol 5-phosphate <=> CDP-ribitol. CTP + D-Ribitol 5-phosphate <=> Diphosphate + CDP-ribitol (R02921, EC 2.7.7.40). Catalysed by D-ribitol-5-phosphate cytidylyltransferase: LGMK_03555.
* 5-Oxopentanoate <=> Glutarate. 5-Oxopentanoate + NAD+ + H2O <=> Glutarate + NADH + H+ (R02401, EC 1.2.1.20). Catalysed by succinate-semialdehyde dehydrogenase / glutarate-semialdehyde dehydrogenase: LGMK_04125.
* Hydroxypyruvate <=> D-Glycerate. D-Glycerate + NAD+ <=> Hydroxypyruvate + NADH + H+ (R01388, EC 1.1.1.29). Catalysed by glycerate dehydrogenase: LGMK_08640.
* L-Glutamate <=> L-Glutamyl-tRNA(Glu). tRNA(Glu) + L-Glutamate + ATP <=> L-Glutamyl-tRNA(Glu) + Diphosphate + AMP (R05578, EC 6.1.1.24). Catalysed by nondiscriminating glutamyl-tRNA synthetase: gltX (LGMK_08040).
* Uroporphyrinogen III <=> Coproporphyrinogen III. Uroporphyrinogen III <=> Coproporphyrinogen III + 4 CO2 (R03197, EC 4.1.1.37). Catalysed by uroporphyrinogen decarboxylase: LGMK_05855, LGMK_05860.
* Glycine <=> Ammonia. Glycine + Tetrahydrofolate + NAD+ <=> 5,10-Methylenetetrahydrofolate + Ammonia + CO2 + NADH + H+ (R01221, EC 1.4.1.27). Catalysed by dihydrolipoyl dehydrogenase: LGMK_00040.
* Sulfur-carrier protein <=> Adenylyl-[sulfur-carrier protein]. Sulfur-carrier protein + ATP <=> Adenylyl-[sulfur-carrier protein] + Diphosphate (R07459, EC 2.7.7.73). Catalysed by sulfur carrier protein ThiS adenylyltransferase: LGMK_08355.
* 1-Deoxy-D-xylulose 5-phosphate + Iminoglycine + Thiocarboxy-[sulfur-carrier protein] <=> 2-[(2R,5Z)-2-Carboxy-4-methylthiazol-5(2H)-ylidene]ethyl phosphate. 1-Deoxy-D-xylulose 5-phosphate + Iminoglycine + Thiocarboxy-[sulfur-carrier protein] <=> 2-[(2R,5Z)-2-Carboxy-4-methylthiazol-5(2H)-ylidene]ethyl phosphate + Sulfur-carrier protein + 2 H2O (R10247, EC 2.8.1.10). Catalysed by thiazole synthase: thiG (LGMK_08350).
* 4-Amino-5-hydroxymethyl-2-methylpyrimidine diphosphate + 2-(2-Carboxy-4-methylthiazol-5-yl)ethyl phosphate <=> Thiamin monophosphate. 4-Amino-5-hydroxymethyl-2-methylpyrimidine diphosphate + 2-(2-Carboxy-4-methylthiazol-5-yl)ethyl phosphate <=> Thiamin monophosphate + Diphosphate + CO2 (R10712, EC 2.5.1.3). Catalysed by thiamine-phosphate pyrophosphorylase: LGMK_07320, thiE.
* 2-Methoxy-6-all-trans-polyprenyl-1,4-benzoquinol <=> 5-Methoxy-2-methyl-3-(all-trans-polyprenyl)benzene-1,4-diol. S-Adenosyl-L-methionine + 2-Methoxy-6-all-trans-polyprenyl-1,4-benzoquinol <=> S-Adenosyl-L-homocysteine + 5-Methoxy-2-methyl-3-(all-trans-polyprenyl)benzene-1,4-diol (R09737, EC 2.1.1.201). Catalysed by demethylmenaquinone methyltransferase / 2-methoxy-6-polyprenyl-1,4-benzoquinol methylase: ubiE.
* Nicotinate D-ribonucleotide <=> Deamino-NAD+. ATP + Nicotinate D-ribonucleotide <=> Diphosphate + Deamino-NAD+ (R03005, EC 2.7.7.1, 2.7.7.18). Catalysed by nicotinate-nucleotide adenylyltransferase: LGMK_06445; HTH-type transcriptional regulator, transcriptional repressor of NAD biosynthesis genes: LGMK_00480.
* Deamino-NAD+ <=> NAD+. ATP + Deamino-NAD+ + Ammonia <=> AMP + Diphosphate + NAD+ (R00189, EC 6.3.1.5). Catalysed by NAD+ synthase: nadE (LGMK_00425).
* L-Leucine <=> 4-Methyl-2-oxopentanoate. L-Leucine + 2-Oxoglutarate <=> 4-Methyl-2-oxopentanoate + L-Glutamate (R01090, EC 2.6.1.42). Catalysed by branched-chain amino acid aminotransferase: LGMK_02755.
* Enzyme N6-(dihydrolipoyl)lysine <=> Enzyme N6-(lipoyl)lysine. Enzyme N6-(dihydrolipoyl)lysine + NAD+ <=> Enzyme N6-(lipoyl)lysine + NADH + H+ (R07618, EC 1.8.1.4). Catalysed by dihydrolipoyl dehydrogenase: LGMK_00040.
* D-Fructose 6-phosphate <=> D-Mannose 6-phosphate. D-Mannose 6-phosphate <=> D-Fructose 6-phosphate (R00772, EC 5.3.1.8). Catalysed by mannose-6-phosphate isomerase: LGMK_04830.
* Anthraniloyl-CoA <=> 2-Methylquinolin-4-ol. Anthraniloyl-CoA + 2 Malonyl-CoA <=> 2-Methylquinolin-4-ol + 3 CO2 + 3 CoA (R12049, EC 2.3.1.-). Catalysed by acyl carrier protein: LGMK_00195, LGMK_07160.
* Indoleglycerol phosphate <=> Indole. Indoleglycerol phosphate <=> Indole + D-Glyceraldehyde 3-phosphate (R02340, EC 4.2.1.20). Catalysed by tryptophan synthase alpha chain: LGMK_01605; tryptophan synthase beta chain: LGMK_01585.
* 2-Dehydropantoate <=> (R)-Pantoate. (R)-Pantoate + NADP+ <=> 2-Dehydropantoate + NADPH + H+ (R02472, EC 1.1.1.169). Catalysed by 2-dehydropantoate 2-reductase: LGMK_03420, LGMK_07755.
* 5,10-Methylenetetrahydrofolate <=> 5-Methyltetrahydrofolate. 5-Methyltetrahydrofolate + NAD+ <=> 5,10-Methylenetetrahydrofolate + NADH + H+ (R07168, EC 1.5.1.54). Catalysed by methylenetetrahydrofolate reductase (NADH): LGMK_00735.
* 2-Oxo-3-hydroxy-4-phosphobutanoate <=> O-Phospho-4-hydroxy-L-threonine. O-Phospho-4-hydroxy-L-threonine + 2-Oxoglutarate <=> 2-Oxo-3-hydroxy-4-phosphobutanoate + L-Glutamate (R05085, EC 2.6.1.52). Catalysed by phosphoserine aminotransferase: LGMK_00820.
* 2-Dehydro-3-deoxy-D-gluconate <=> 2-Dehydro-3-deoxy-6-phospho-D-gluconate. ATP + 2-Dehydro-3-deoxy-D-gluconate <=> ADP + 2-Dehydro-3-deoxy-6-phospho-D-gluconate (R01541, EC 2.7.1.45). Catalysed by 2-dehydro-3-deoxygluconokinase: LGMK_00100.
* IMP <=> Inosine. IMP + H2O <=> Inosine + Orthophosphate (R01126, EC 3.1.3.5). Catalysed by 5'-nucleotidase: LGMK_03635.
* AMP <=> Adenosine. AMP + H2O <=> Adenosine + Orthophosphate (R00183, EC 3.1.3.5). Catalysed by 5'-nucleotidase: LGMK_03635.
* Thiamin monophosphate <=> Thiamine. Thiamin monophosphate + H2O <=> Thiamine + Orthophosphate (R02135, EC 3.1.3.100). Catalysed by ribosome biogenesis GTPase / thiamine phosphate phosphatase: LGMK_00535.
* Thiamine <=> Thiamin diphosphate. ATP + Thiamine <=> AMP + Thiamin diphosphate (R00619, EC 2.7.6.2). Catalysed by thiamine pyrophosphokinase: LGMK_00545.
* 8-Amino-7-oxononanoate <=> 7,8-Diaminononanoate. L-Lysine + 8-Amino-7-oxononanoate <=> L-2-Aminoadipate 6-semialdehyde + 7,8-Diaminononanoate (R10699, EC 2.6.1.105). Catalysed by lysine---8-amino-7-oxononanoate aminotransferase: LGMK_07195.
* 7,8-Diaminononanoate <=> Dethiobiotin. ATP + 7,8-Diaminononanoate + CO2 <=> ADP + Orthophosphate + Dethiobiotin (R03182, EC 6.3.3.3). Catalysed by dethiobiotin synthetase: LGMK_07190.
* Ammonia <=> L-Glutamine. ATP + L-Glutamate + Ammonia <=> ADP + Orthophosphate + L-Glutamine (R00253, EC 6.3.1.2). Catalysed by glutamine synthetase: LGMK_03110.
* L-Tyrosine <=> 3-(4-Hydroxyphenyl)pyruvate. L-Tyrosine + 2-Oxoglutarate <=> 3-(4-Hydroxyphenyl)pyruvate + L-Glutamate (R00734, EC 2.6.1.9). Catalysed by histidinol-phosphate aminotransferase: LGMK_03930.
* O-Phospho-L-homoserine <=> L-Threonine. O-Phospho-L-homoserine + H2O <=> L-Threonine + Orthophosphate (R01466, EC 4.2.3.1). Catalysed by threonine synthase: LGMK_02510.
* Reduced FMN <=> FMN. Reduced FMN + NAD+ <=> FMN + NADH + H+ (R05705, EC 1.5.1.39). Catalysed by FMN reductase [NAD(P)H]: LGMK_04870.
* L-Ribulose 5-phosphate <=> D-Xylulose 5-phosphate (R05850, EC 5.1.3.4). Catalysed by L-ribulose-5-phosphate 4-epimerase: araD (LGMK_09085).
* 8-Amino-7-(carboxyamino)nonanoate <=> Dethiobiotin. 8-Amino-7-(carboxyamino)nonanoate + ATP <=> Dethiobiotin + ADP + Orthophosphate (R12934, EC 6.3.3.3). Catalysed by dethiobiotin synthetase: LGMK_07190.
* L-Glutamate + L-Cysteine <=> gamma-L-Glutamyl-L-cysteine. ATP + L-Glutamate + L-Cysteine <=> ADP + Orthophosphate + gamma-L-Glutamyl-L-cysteine (R00894, EC 6.3.2.2). Catalysed by glutamate---cysteine ligase: LGMK_08625.
* Rhamnosyl-N-acetyl-glucosaminyl-decaprenyl diphosphate + UDP-alpha-D-galactofuranose <=> Glycolipid 3. UDP-alpha-D-galactofuranose + Rhamnosyl-N-acetyl-glucosaminyl-decaprenyl diphosphate <=> UDP + Glycolipid 3 (R12078, EC 2.4.1.287). Catalysed by rhamnopyranosyl-N-acetylglucosaminyl-diphospho-decaprenol beta-1,3/1,4-galactofuranosyltransferase: LGMK_04280.
* Glycolipid 3 <=> Glycolipid 4. UDP-alpha-D-galactofuranose + Glycolipid 3 <=> UDP + Glycolipid 4 (R12079, EC 2.4.1.287). Catalysed by rhamnopyranosyl-N-acetylglucosaminyl-diphospho-decaprenol beta-1,3/1,4-galactofuranosyltransferase: LGMK_04280.
* 1D-myo-Inositol 3-phosphate <=> myo-Inositol. 1D-myo-Inositol 3-phosphate + H2O <=> myo-Inositol + Orthophosphate (R01187, EC 3.1.3.25). Catalysed by myo-inositol-1(or 4)-monophosphatase: LGMK_02910.
* Dihydrolipoylprotein <=> Lipoylprotein. Dihydrolipoylprotein + NAD+ <=> Lipoylprotein + NADH + H+ (R03815, EC 1.8.1.4). Catalysed by dihydrolipoyl dehydrogenase: LGMK_00040.
* 1-Acyl-sn-glycerol 3-phosphate <=> Phosphatidate. Phosphatidate + CoA <=> 1-Acyl-sn-glycerol 3-phosphate + Acyl-CoA (R02241, EC 2.3.1.51). Catalysed by 1-acyl-sn-glycerol-3-phosphate acyltransferase: LGMK_01460.
* (S)-1-Pyrroline-5-carboxylate <=> L-Proline. L-Proline + NAD+ <=> (S)-1-Pyrroline-5-carboxylate + NADH + H+ (R01248, EC 1.5.1.2). Catalysed by pyrroline-5-carboxylate reductase: LGMK_05165.
* GMP <=> Guanosine. GMP + H2O <=> Guanosine + Orthophosphate (R01227, EC 3.1.3.5). Catalysed by 5'-nucleotidase: LGMK_03635.
* Phenylpyruvate <=> L-Phenylalanine. L-Phenylalanine + 2-Oxoglutarate <=> Phenylpyruvate + L-Glutamate (R00694, EC 2.6.1.9). Catalysed by histidinol-phosphate aminotransferase: LGMK_03930.
* Prephenate <=> 3-(4-Hydroxyphenyl)pyruvate. Prephenate + NAD+ <=> 3-(4-Hydroxyphenyl)pyruvate + CO2 + NADH + H+ (R01728, EC 1.3.1.12). Catalysed by prephenate dehydrogenase: LGMK_02590.
* Succinate semialdehyde <=> Succinate. Succinate semialdehyde + NAD+ + H2O <=> Succinate + NADH + H+ (R00713, EC 1.2.1.16). Catalysed by succinate-semialdehyde dehydrogenase / glutarate-semialdehyde dehydrogenase: LGMK_04125.
* Succinate semialdehyde <=> Succinate. Succinate semialdehyde + NADP+ + H2O <=> Succinate + NADPH + H+ (R00714, EC 1.2.1.16, 1.2.1.79). Catalysed by succinate-semialdehyde dehydrogenase / glutarate-semialdehyde dehydrogenase: LGMK_04125.
* Phosphatidate <=> CDP-diacylglycerol. CTP + Phosphatidate <=> Diphosphate + CDP-diacylglycerol (R01799, EC 2.7.7.41). Catalysed by phosphatidate cytidylyltransferase: LGMK_01180.
* D-Glucose 1-phosphate <=> D-Glucose 6-phosphate (R08639, EC 5.4.2.2). Catalysed by phosphoglucomutase: LGMK_03760.
* UDP-alpha-D-galactose <=> UDP-alpha-D-galactofuranose (R00505, EC 5.4.99.9). Catalysed by UDP-galactopyranose mutase: LGMK_03185.
* D-Ribose 5-phosphate <=> 5-Phospho-alpha-D-ribose 1-diphosphate. ATP + D-Ribose 5-phosphate <=> AMP + 5-Phospho-alpha-D-ribose 1-diphosphate (R01049, EC 2.7.6.1). Catalysed by ribose-phosphate pyrophosphokinase: LGMK_01235, LGMK_07905.
* 2-Oxoadipate <=> Glutaryl-CoA. 2-Oxoadipate + CoA + NAD+ <=> Glutaryl-CoA + CO2 + NADH + H+ (R01933, EC 1.2.1.-). Catalysed by dihydrolipoyl dehydrogenase: LGMK_00040.
